One subsystem of Path2Models BMID000000140900, a genome-scale metabolic model of Hyphomicrobium denitrificans (strain ATCC 51888 / DSM 1869 / NCIB 11706 / TK 0415): 29 reactions and 34 genes.
The model assigns no subsystems; reactions are grouped by the KEGG pathway of their KEGG reaction, so a group may be only a fragment of its pathway. Arrows are two-way because the pipeline did not curate directions.

- H(+) + GDP-4-dehydro-6-deoxy-alpha-D-mannose(2-) + NADPH ⇌ GDP-beta-L-fucose(2-) + NADP(+) in the intracellular. GDP-L-fucose:NADP+ 4-oxidoreductase (3,5-epimerizing) (EC 1.1.1.271), encoded by Hden_0100.
- H(+) + UDP-N-acetyl-3-O-(1-carboxylatovinyl)-alpha-D-glucosamine + NADPH ⇌ NADP(+) + UDP-N-acetyl-alpha-D-muramate in the intracellular. UDP-N-acetylmuramate:NADP+ oxidoreductase (EC 1.1.1.158), encoded by Hden_0245 or MetaCyc_GIWL_248_MONOMER.
- H(+) + CDP-4-dehydro-6-deoxy-D-glucose(2-) + NADPH ⇌ CDP-4-dehydro-3,6-dideoxy-D-glucose(2-) + H2O + NADP(+) in the intracellular. CDP-4-dehydro-3,6-dideoxy-D-glucose:NADP+ 3-oxydoreductase (EC 1.17.1.1), encoded by Hden_0734.
- H(+) + NADH(2-) + CDP-4-dehydro-6-deoxy-D-glucose(2-) ⇌ CDP-4-dehydro-3,6-dideoxy-D-glucose(2-) + H2O + NAD(+) in the intracellular. CDP-4-dehydro-3,6-dideoxy-D-glucose:NAD+ 3-oxydoreductase (EC 1.17.1.1), encoded by Hden_0734.
- H2O + UDP-D-glucose(2-) + 2 NAD(+) ⇌ 3 H(+) + 2 NADH(2-) + UDP-alpha-D-glucuronate(3-) in the intracellular. UDP-glucose:NAD+ 6-oxidoreductase (EC 1.1.1.22), encoded by Hden_3055 or MetaCyc_GIWL_3096_MONOMER.
- H(+) + NADH(2-) + UDP-N-acetyl-3-O-(1-carboxylatovinyl)-alpha-D-glucosamine ⇌ UDP-N-acetyl-alpha-D-muramate + NAD(+) in the intracellular. UDP-N-acetylmuramate:NADP+ oxidoreductase (EC 1.1.1.158), encoded by Hden_0245.
- UDP-alpha-D-galacturonate ⇌ UDP-alpha-D-glucuronate(3-) in the intracellular. UDP-glucuronate 4-epimerase (EC 5.1.3.6), encoded by Hden_3127.
- H2O + GDP-4-dehydro-6-deoxy-alpha-D-mannose(2-) ⇌ GDP-alpha-D-mannose in the intracellular. GDP-mannose 4,6-hydro-lyase (GDP-4-dehydro-6-deoxy-D-mannose-forming) (EC 4.2.1.47), encoded by Hden_0101 or MetaCyc_GIWL_101_MONOMER.
- H(+) + GTP + alpha-D-mannose 1-phosphate(2-) ⇌ diphosphate(3-) + GDP-alpha-D-mannose in the intracellular. GTP:alpha-D-mannose-1-phosphate guanylyltransferase (EC 2.7.7.13), encoded by Hden_0277 or MetaCyc_GIWL_280_MONOMER.
- H(+) + GDP-alpha-D-mannose + phosphate ⇌ H(+) + GDP(2-) + alpha-D-mannose 1-phosphate(2-) in the intracellular. GDP:D-mannose-1-phosphate guanylyltransferase (EC 2.7.7.22), encoded by Hden_0277.
- alpha-D-mannose 1-phosphate(2-) ⇌ D-mannopyranose 6-phosphate(2-) in the intracellular. D-mannose 6-phosphate 1,6-phosphomutase (EC 5.4.2.8), encoded by Hden_1865.
- 2 H(+) + D-mannopyranose 6-phosphate(2-) + Protein histidine ⇌ D-mannopyranose + Protein N(pi)-phospho-L-histidine in the intracellular. Protein-N(pai)-phosphohistidine:sugar N(pai)-phosphotransferase (EC 2.7.1.69), encoded by Hden_2302.
- H(+) + D-mannopyranose 6-phosphate(2-) + ADP ⇌ D-mannopyranose + ATP in the intracellular. ATP:D-mannose 6-phosphotransferase (EC 2.7.1.1, 2.7.1.7), encoded by Hden_2302.
- beta-D-fructofuranose 6-phosphate(2-) ⇌ D-mannopyranose 6-phosphate(2-) in the intracellular. D-mannose-6-phosphate aldose-ketose-isomerase (EC 5.3.1.8), encoded by Hden_0277.
- H(+) + diphosphate(3-) + UDP-D-glucose(2-) ⇌ H(+) + UTP (3-) + alpha-D-glucose 1-phosphate(2-) in the intracellular. UTP:alpha-D-glucose-1-phosphate uridylyltransferase (EC 2.7.7.9), encoded by Hden_2657 or MetaCyc_GIWL_2693_MONOMER.
- alpha-D-glucose 6-phosphate(2-) ⇌ alpha-D-glucose 1-phosphate(2-) in the intracellular. alpha-D-Glucose 1-phosphate 1,6-phosphomutase (EC 5.4.2.10, 5.4.2.2, 5.4.2.5, 5.4.2.6, 5.4.2.8), encoded by Hden_1865 or MetaCyc_GIWL_1887_MONOMER.
- H(+) + diphosphate(3-) + UDP-N-acetyl-alpha-D-glucosamine(2-) ⇌ H(+) + UTP (3-) + N-acetyl-alpha-D-glucosamine 1-phosphate(2-) in the intracellular. UTP:N-acetyl-alpha-D-glucosamine-1-phosphate uridylyltransferase (EC 2.7.7.23), encoded by Hden_1648 or MetaCyc_GIWL_1667_MONOMER.
- H(+) + CoA + N-acetyl-alpha-D-glucosamine 1-phosphate(2-) ⇌ acetyl-CoA(4-) + alpha-D-glucosamine 1-phosphate(1-) in the intracellular. Acetyl-CoA:D-glucosamine-1-phosphate N-acetyltransferase (EC 2.3.1.157), encoded by Hden_1648 or MetaCyc_GIWL_1667_MONOMER.
- alpha-D-glucosamine 1-phosphate(1-) ⇌ 2-ammonio-2-deoxy-D-glucopyranose 6-phosphate(1-) in the intracellular. D-Glucosamine 1-phosphate 1,6-phosphomutase (EC 5.4.2.10, 5.4.2.2), encoded by Hden_2410 or MetaCyc_GIWL_2443_MONOMER.
- L-glutamine zwitterion + beta-D-fructofuranose 6-phosphate(2-) ⇌ 2-ammonio-2-deoxy-D-glucopyranose 6-phosphate(1-) + L-glutamate in the intracellular. L-glutamine:D-fructose-6-phosphate isomerase (deaminating) (EC 2.6.1.16), encoded by Hden_1649 or MetaCyc_GIWL_1668_MONOMER.
- H2O + 2-ammonio-2-deoxy-D-glucopyranose 6-phosphate(1-) ⇌ NH4(+) + beta-D-fructofuranose 6-phosphate(2-) in the intracellular. D-glucosamine-6-phosphate aminohydrolase (ketol isomerizing) (EC 3.5.99.6), encoded by Hden_1649.
- beta-D-fructofuranose 6-phosphate(2-) ⇌ alpha-D-glucose 6-phosphate(2-) in the intracellular. alpha-D-Glucose 6-phosphate ketol-isomerase (EC 5.3.1.9), encoded by Hden_2602 or MetaCyc_GIWL_2637_MONOMER.
- an oligophosphate + alpha-D-glucose ⇌ an oligophosphate + alpha-D-glucose 6-phosphate(2-) in the intracellular. Polyphosphate:D-glucose 6-phosphotransferase (EC 2.7.1.63), encoded by Hden_1360.
- H(+) + alpha-D-glucose 6-phosphate(2-) + ADP ⇌ ATP + alpha-D-glucose in the intracellular. ATP:alpha-D-glucose 6-phosphotransferase (EC 2.7.1.1, 2.7.1.2), encoded by Hden_1360.
- UDP-D-glucose(2-) ⇌ UDP-alpha-D-galactose in the intracellular. UDP-glucose 4-epimerase (EC 5.1.3.2), encoded by Hden_0092 or Hden_2725 or MetaCyc_GIWL_92_MONOMER.
- H2O + UDP-N-acetyl-alpha-D-glucosamine(2-) ⇌ H(+) + UDP + N-acetyl-alpha-D-mannosamine in the intracellular. UDP-N-acetyl-D-glucosamine 2-epimerase (EC 3.2.1.-, 3.2.1.183, 5.1.3.14), encoded by Hden_0187.
- UDP-N-acetyl-alpha-D-glucosamine(2-) ⇌ UDP-N-acetyl-alpha-D-mannosamine in the intracellular. UDP-N-acetyl-D-glucosamine 2-epimerase (EC 5.1.3.14), encoded by Hden_0187 or MetaCyc_GIWL_187_MONOMER.
- UDP-N-acetyl-alpha-D-glucosamine(2-) + phosphoenolpyruvate ⇌ UDP-N-acetyl-3-O-(1-carboxylatovinyl)-alpha-D-glucosamine + phosphate in the intracellular. Phosphoenolpyruvate:UDP-N-acetyl-D-glucosamine 1-carboxyvinyl-transferase (EC 2.5.1.7), encoded by Hden_2715 or MetaCyc_GIWL_2752_MONOMER.
- N,N'-diacetylchitobiose + H2O ⇌ 2 N-acetyl-D-glucosamine in the intracellular. chitobiose N-acetylglucosaminohydrolase (EC 3.2.1.52), encoded by Hden_0221 or Hden_0518.

Genes: Hden_2602, MetaCyc_GIWL_2637_MONOMER, Hden_1865, MetaCyc_GIWL_1887_MONOMER, Hden_1360, Hden_2657, MetaCyc_GIWL_2693_MONOMER, Hden_3055, MetaCyc_GIWL_3096_MONOMER, Hden_2302, Hden_0277, Hden_0100, Hden_0101, MetaCyc_GIWL_101_MONOMER, MetaCyc_GIWL_280_MONOMER, Hden_0092, Hden_2725, MetaCyc_GIWL_92_MONOMER, Hden_1649, MetaCyc_GIWL_1668_MONOMER, Hden_3127, Hden_1648, MetaCyc_GIWL_1667_MONOMER, Hden_0187, Hden_2410, MetaCyc_GIWL_2443_MONOMER, MetaCyc_GIWL_187_MONOMER, Hden_2715, MetaCyc_GIWL_2752_MONOMER, Hden_0245, MetaCyc_GIWL_248_MONOMER, Hden_0221, Hden_0518, Hden_0734

Subsystem: Amino sugar and nucleotide sugar metabolism